Carbon fixation in photosynthetic organisms in Clostridium perfringens (strain SM101 / Type A)
Subsystem of Path2Models BMID000000141369, a genome-scale metabolic model of Clostridium perfringens (strain SM101 / Type A). It holds 21 reactions and 34 genes.
The model assigns no subsystems; reactions are grouped by the KEGG pathway of their KEGG reaction, so a group may be only a fragment of its pathway. Arrows are two-way because the pipeline did not curate directions.

1. D-fructose-1,6-bisphosphate D-glyceraldehyde-3-phosphate-lyase (glycerone-phosphate-forming) (MNXR2184_i), EC 4.1.2.13
   D-fructofuranose 1,6-bisphosphate(4-) ⇌ D-glyceraldehyde 3-phosphate + glycerone phosphate  (intracellular)
   Genes: CPR_1350 or MetaCyc_GI76_1363_MONOMER

2. D-glyceraldehyde-3-phosphate:NAD+ oxidoreductase (phosphorylating) (MNXR2549_i), EC 1.2.1.12, 1.2.1.13, 1.2.1.59
   H(+) + NADH(2-) + 3-phosphonato-D-glyceroyl phosphate(4-) ⇌ D-glyceraldehyde 3-phosphate + NAD(+) + phosphate  (intracellular)
   Genes: CPR_1301 or MetaCyc_GI76_1316_MONOMER

3. D-glyceraldehyde-3-phosphate aldose-ketose-isomerase (MNXR5115_i), EC 5.3.1.1
   glycerone phosphate ⇌ D-glyceraldehyde 3-phosphate  (intracellular)
   Genes: CPR_1299 or MetaCyc_GI76_1314_MONOMER

4. Sedoheptulose-7-phosphate:D-glyceraldehyde-3-phosphate glycolaldehyde transferase (MNXR56324_i), EC 2.2.1.1
   sedoheptulose 7-phosphate(2-) + D-glyceraldehyde 3-phosphate ⇌ D-xylulose 5-phosphate(2-) + D-ribose 5-phosphate  (intracellular)
   Genes: CPR_0287 or CPR_0288 or MetaCyc_GI76_307_MONOMER or MetaCyc_GI76_308_MONOMER

5. D-ribose-5-phosphate aldose-ketose-isomerase (MNXR55894_i), EC 5.3.1.20, 5.3.1.6
   D-ribulose 5-phosphate(2-) ⇌ D-ribose 5-phosphate  (intracellular)
   Genes: CPR_2173 or MetaCyc_GI76_2185_MONOMER

6. D-Ribulose-5-phosphate 3-epimerase (MNXR4653_i), EC 5.1.3.1
   D-xylulose 5-phosphate(2-) ⇌ D-ribulose 5-phosphate(2-)  (intracellular)
   Genes: CPR_1707 or MetaCyc_GI76_1718_MONOMER

7. ATP:D-ribulose-5-phosphate 1-phosphotransferase (MNXR8268_i), EC 2.7.1.19
   H(+) + D-ribulose 1,5-bisphosphate(4-) + ADP ⇌ D-ribulose 5-phosphate(2-) + ATP  (intracellular)
   Genes: MetaCyc_GI76_1360_MONOMER

8. D-Fructose 6-phosphate:D-glyceraldehyde-3-phosphate glycolaldehyde transferase (MNXR35646_i), EC 2.2.1.1
   D-xylulose 5-phosphate(2-) + D-erythrose 4-phosphate(2-) ⇌ D-glyceraldehyde 3-phosphate + beta-D-fructofuranose 6-phosphate(2-)  (intracellular)
   Genes: CPR_0287 or CPR_0288 or MetaCyc_GI76_307_MONOMER or MetaCyc_GI76_308_MONOMER

9. D-glyceraldehyde-3-phosphate:NADP+ oxidoreductase (phosphorylating) (MNXR2550_i), EC 1.2.1.13, 1.2.1.59
   H(+) + 3-phosphonato-D-glyceroyl phosphate(4-) + NADPH ⇌ NADP(+) + D-glyceraldehyde 3-phosphate + phosphate  (intracellular)
   Genes: CPR_1301 or MetaCyc_GI76_2447_MONOMER

10. D-Xylulose 5-phosphate D-glyceraldehyde-3-phosphate-lyase (adding phosphate; acetyl-phosphate-forming) (MNXR5894_i), EC 4.1.2.22, 4.1.2.9
   H2O + acetyl phosphate(2-) + D-glyceraldehyde 3-phosphate ⇌ D-xylulose 5-phosphate(2-) + phosphate  (intracellular)

11. (S)-Malate:NADP+ oxidoreductase(oxaloacetate-decarboxylating) (MNXR3471_i), EC 1.1.1.38, 1.1.1.39, 1.1.1.40, 4.1.1.3
   CO(2) + pyruvate + NADPH ⇌ NADP(+) + (S)-malate  (intracellular)
   Genes: MetaCyc_GI76_1183_MONOMER

12. (S)-malate:NAD+ oxidoreductase (decarboxylating) (MNXR3470_i), EC 1.1.1.38, 1.1.1.39, 1.1.1.40, 4.1.1.3
   NAD(+) + (S)-malate ⇌ NADH(2-) + CO(2) + pyruvate  (intracellular)
   Genes: CPR_0140 or MetaCyc_GI76_1183_MONOMER

13. phosphate:oxaloacetate carboxy-lyase (adding phosphate;phosphoenolpyruvate-forming) (MNXR4381_i), EC 4.1.1.31
   H(+) + oxaloacetate + phosphate ⇌ CO(2) + H2O + phosphoenolpyruvate  (intracellular)
   Genes: CPR_1157

14. ATP:oxaloacetate carboxy-lyase (transphosphorylating;phosphoenolpyruvate-forming) (MNXR4383_i), EC 4.1.1.49
   CO(2) + ADP + phosphoenolpyruvate ⇌ ATP + oxaloacetate  (intracellular)
   Genes: CPR_1157 or MetaCyc_GI76_1173_MONOMER

15. L-Aspartate:2-oxoglutarate aminotransferase (MNXR32641_i), EC 2.6.1.1
   oxaloacetate + L-glutamate ⇌ 2-oxoglutarate + L-aspartate(1-)  (intracellular)
   Genes: CPR_1642 or MetaCyc_GI76_346_MONOMER or MetaCyc_GI76_721_MONOMER or MetaCyc_GI76_1653_MONOMER or MetaCyc_GI76_1885_MONOMER

16. L-Alanine:2-oxoglutarate aminotransferase (MNXR32635_i), EC 2.6.1.2
   pyruvate + L-glutamate ⇌ 2-oxoglutarate + L-alanine zwitterion  (intracellular)
   Genes: CPR_1642

17. (S)-malate:NAD+ oxidoreductase (MNXR3464_i), EC 1.1.1.299, 1.1.1.37, 1.1.1.38
   H(+) + NADH(2-) + oxaloacetate ⇌ NAD(+) + (S)-malate  (intracellular)
   Genes: MetaCyc_GI76_117_MONOMER

18. ATP:pyruvate,phosphate phosphotransferase (MNXR4389_i), EC 2.7.9.1
   pyruvate + ATP + phosphate ⇌ H(+) + diphosphate(3-) + AMP + phosphoenolpyruvate  (intracellular)
   Genes: CPR_1983 or MetaCyc_GI76_1994_MONOMER

19. D-Fructose-1,6-bisphosphate 1-phosphohydrolase (MNXR39683_i), EC 3.1.3.11
   H2O + D-fructofuranose 1,6-bisphosphate(4-) ⇌ beta-D-fructofuranose 6-phosphate(2-) + phosphate  (intracellular)
   Genes: CPR_0341 or CPR_1203 or CPR_1446 or MetaCyc_GI76_1553_MONOMER

20. Sedoheptulose 1,7-bisphosphate D-glyceraldehyde-3-phosphate-lyase (MNXR2186_i), EC 4.1.2.-, 4.1.2.13
   D-erythrose 4-phosphate(2-) + glycerone phosphate ⇌ sedoheptulose 1,7-bisphosphate(4-)  (intracellular)
   Genes: CPR_1350

21. ATP:3-phospho-D-glycerate 1-phosphotransferase (MNXR4189_i), EC 2.7.2.3
   3-phosphonato-D-glyceroyl phosphate(4-) + ADP ⇌ 3-phospho-D-glycerate + ATP  (intracellular)
   Genes: CPR_1300 or MetaCyc_GI76_1315_MONOMER